AGORA2 Streptococcus pneumoniae SPN7465: Aminosugar metabolism
Organism: Streptococcus pneumoniae SPN7465
13 reactions and 19 genes.

1. N-Acetylneuraminate lyase (ACNML), EC 4.1.3.3
   N-acetylneuraminate → N-acetyl-D-mannosamine + Pyruvate  (cytosol)
   Genes: SPN7465_RS10970 or SPN7465_RS03765

2. N-Acetyl-D-Mannosamine Kinase (AMANK), EC 2.7.1.60
   N-acetyl-D-mannosamine + ATP → N-acetyl-D-mannosamine 6-phosphate(2-) + ADP + H+  (cytosol)
   Genes: SPN7465_RS10305 or SPN7465_RS09655 or SPN7465_RS03760

3. N-acetylmannosamine 6-phosphate epimerase (AMANAPEr), EC 5.1.3.9
   N-acetyl-D-mannosamine 6-phosphate(2-) ⇌ N-acetyl-D-glucosamine 6-phosphate(2-)  (cytosol)
   Genes: SPN7465_RS11015 or SPN7465_RS10375 or SPN7465_RS03815

4. N-Acetylglucosamine-6-Phosphate Deacetylase (AGDC), EC 3.5.1.25
   N-acetyl-D-glucosamine 6-phosphate(2-) + H2O → Acetate + D-Glucosamine 6-phosphate  (cytosol)
   Genes: SPN7465_RS09290

5. Glucosamine-6-Phosphate Deaminase (G6PDA), EC 3.5.99.6
   D-Glucosamine 6-phosphate + H2O → D-Fructose 6-phosphate + Ammonium  (cytosol)
   Genes: SPN7465_RS04190

6. Glutamine-Fructose-6-Phosphate Transaminase (GF6PTA), EC 2.6.1.16
   D-Fructose 6-phosphate + L-glutamine → D-Glucosamine 6-phosphate + L-glutamate  (cytosol)
   Genes: 869313.3.1156.peg

7. Hexosaminidase (AHEXASE3), EC 3.2.1.52
   N,N-diacetylchitobiose + H2O ⇌ 2 N-acetyl-D-glucosamine  (cytosol)
   Genes: SPN7465_RS06630

8. CMP Sialic Acid Synthase (CMPSAS), EC 2.7.7.43
   N-acetylneuraminate + CTP → CMP-N-acetyl-beta-neuraminate(2-) + Diphosphate  (cytosol)
   Genes: SPN7465_RS04355

9. UDP-N-Acetylglucosamine Diphosphorylase (UAGDP), EC 2.7.7.23
   N-Acetyl-D-glucosamine 1-phosphate + H+ + UTP → Diphosphate + UDP-N-acetyl-alpha-D-glucosamine(2-)  (cytosol)
   Genes: 869313.3.456_5_4.peg

10. UDP-N-acetylglucosamine 2-epimerase (UAG2E), EC 5.1.3.14
   UDP-N-acetyl-alpha-D-glucosamine(2-) ⇌ UDP-N-acetyl-D-mannosamine  (cytosol)

11. beta-1,4-N-acetylmannosaminyltransferase (UACMAMAT), EC 2.4.1.187
   UDP-N-acetyl-D-mannosamine + Undecaprenyl diphospho N-acetyl-glucosamine ⇌ N-Acetyl-beta-D-mannosaminyl-1,4-N-acetyl-D- glucosaminyldiphosphoundecaprenol + H+ + UDP  (cytosol)

12. UDP-N-Acetylglucosamine 4-Epimerase (UAG4E), EC 5.1.3.7
   UDP-N-acetyl-alpha-D-glucosamine(2-) ⇌ UDP-N-acetyl-D-galactosamine(2-)  (cytosol)
   Genes: SPN7465_RS02620 or SPN7465_RS07595 or SPN7465_RS10680

13. UDP-N-acetylglucosamine 1-carboxyvinyltransferase (EC 2.5.1.7) (UAGCVT_r)
   Phosphoenolpyruvate + UDP-N-acetyl-alpha-D-glucosamine(2-) ⇌ phosphate + UDP-N-acetyl-3-O-(1-carboxyvinyl)-D-glucosamine  (cytosol)
   Genes: SPN7465_RS02725 or SPN7465_RS08925

Genes: SPN7465_RS10970, SPN7465_RS03765, SPN7465_RS09290, SPN7465_RS06630, SPN7465_RS11015, SPN7465_RS10375, SPN7465_RS03815, SPN7465_RS10305, SPN7465_RS09655, SPN7465_RS03760, SPN7465_RS04355, SPN7465_RS04190, 869313.3.1156.peg, SPN7465_RS02620, SPN7465_RS07595, SPN7465_RS10680, SPN7465_RS02725, SPN7465_RS08925, 869313.3.456_5_4.peg